Fructose and mannose metabolism in Odoribacter splanchnicus DSM 20712
Subsystem of KBase model GCF_000190535.1, a genome-scale metabolic model of Odoribacter splanchnicus DSM 20712. It holds 4 reactions and 5 genes.
The model file names no subsystems; reactions are grouped by the subsystem or pathway that their identifiers have in BiGG, VMH, KEGG or MetaCyc, so a group may be only a fragment of its pathway.

reaction | equation | compartment | EC | gene rule | PMID
rxn01620_c0: L-Fuculose-1-phosphate lactaldehyde-lyase | L-Fuculose1-phosphate <=> Glycerone-phosphate + L-Lactaldehyde | cytosol | 4.1.2.17 | ODOSP_RS01305 | -
rxn01870_c0: D-Fructose 1-phosphate D-glyceraldehyde-3-phosphate-lyase | D-fructose-1-phosphate <=> Glycerone-phosphate + D-Glyceraldehyde | cytosol | 4.1.2.13 | ODOSP_RS14470 | -
rxn01329_c0: D-Mannose 6-phosphate 1,6-phosphomutase | D-mannose-6-phosphate <=> D-Mannose1-phosphate | cytosol | 5.4.2.8 | ODOSP_RS09135 | -
rxn00640_c0: GDP:D-mannose-1-phosphate guanylyltransferase | GDP + D-Mannose1-phosphate <=> Phosphate + GDP-mannose | cytosol | 2.7.7.22 | ODOSP_RS02280 and ODOSP_RS16815 | -

Genes: ODOSP_RS01305, ODOSP_RS14470, ODOSP_RS02280, ODOSP_RS16815, ODOSP_RS09135